Lysine metabolism in Sarcina nov ERR1022285
Subsystem of AGORA2 Sarcina nov ERR1022285, a genome-scale metabolic model of Sarcina nov ERR1022285, version 2.01. It holds 6 reactions and 5 genes.

- 2-Oxoglutarate + N6-Acetyl-LL-2,6-diaminoheptanedioate <=> N Acetyl L 2 amino 6 oxopimelate + L-glutamate in the cytosol. Acetyl-L,L-diaminopimelate aminotransferase (EC 2.6.1.-), encoded by ERR1022285.contigs.RAST.CDS.2191.
- H2O + N6-Acetyl-LL-2,6-diaminoheptanedioate => LL-2,6-Diaminoheptanedioate + Acetate in the cytosol. N-acetyl-L,L-diaminopimelate deacetylase irreversible, encoded by ERR1022285.contigs.RAST.CDS.700.
- LL-2,6-Diaminoheptanedioate <=> meso-2,6-Diaminoheptanedioate in the cytosol. diaminopimelate epimerase (EC 5.1.1.7), encoded by ERR1022285.contigs.RAST.CDS.3377.
- meso-2,6-Diaminoheptanedioate + H+ => CO2 + L-lysine in the cytosol. diaminopimelate decarboxylase (EC 4.1.1.20), encoded by ERR1022285.contigs.RAST.CDS.2281.
- Acetyl-CoA + 2-Oxoglutarate + H2O => CoA + H+ + Homocitrate in the cytosol. homocitrate synthase (EC 2.3.3.14), encoded by ERR1022285.contigs.RAST.CDS.247.
- L-2-Amino-6-oxopimelate => H2O + H+ + 2,3,4,5-Tetrahydrodipicolinate in the cytosol. L-2-Amino-6-oxopimelate conversion to 2,3,4,5-Tetrahydrodipicolinate (spontaneous), no gene assigned.

Genes: ERR1022285.contigs.RAST.CDS.2191, ERR1022285.contigs.RAST.CDS.700, ERR1022285.contigs.RAST.CDS.2281, ERR1022285.contigs.RAST.CDS.3377, ERR1022285.contigs.RAST.CDS.247